Cofactor and Prosthetic Group Metabolism in an organism or community that the file does not name
Subsystem of SRR9275397.asm1 (Gibbons-Lab/2021_microbiome_course_data), a genome-scale metabolic model of an organism or community that the file does not name. It holds 21 reactions and 23 genes.
The model file names no subsystems; reactions are grouped by the subsystem or pathway that their identifiers have in BiGG, VMH, KEGG or MetaCyc, so a group may be only a fragment of its pathway.

reaction | equation | compartment | EC | gene rule | PMID
GTP cyclohydrolase II | GTP + 3 H2O -> 2 5 Diamino 6 hydroxy 4 5 phosphoribosylamino pyrimidine + Formate + 2 H+ + Diphosphate | cytosol | - | k141_106_20 | -
ATP:GTP 3'-diphosphotransferase | ATP + GTP -> AMP + Guanosine 3'-diphosphate 5'-triphosphate + H+ | cytosol | 2.7.6.5 | k141_134_230 | -
6-hydroxymethyl-dihydropterin pyrophosphokinase | 6-hydroxymethyl dihydropterin + ATP -> 6-hydroxymethyl-dihydropterin pyrophosphate + AMP + H+ | cytosol | - | k141_78_4 | -
Nucleotide phosphatase | Nicotinate D-ribonucleoside + Phosphate <-> Nicotinate + Alpha-D-Ribose 1-phosphate + H+ | cytosol | - | k141_8_16 | -
Purine-nucleoside phosphorylase | Phosphate + N Ribosylnicotinamide <-> Nicotinamide + Alpha-D-Ribose 1-phosphate + H+ | cytosol | - | k141_8_16 | -
Pantothenate synthase | Beta-Alanine + ATP + (R)-Pantoate -> AMP + (R)-Pantothenate + Diphosphate + H+ | cytosol | - | k141_122_58 | -
Pantothenate kinase | ATP + (R)-Pantothenate -> D-4'-Phosphopantothenate + ADP + H+ | cytosol | - | k141_92_67 | -
Phosphopantothenate-cysteine ligase | D-4'-Phosphopantothenate + CTP + L-Cysteine -> N-((R)-4-Phosphopantothenoyl)-L-cysteine + CMP + Diphosphate + H+ | cytosol | - | k141_122_67 | -
Pyridoxal kinase | ATP + Pyridoxal -> ADP + Pyridoxal 5'-phosphate + H+ | cytosol | - | k141_108_152 | -
Riboflavin kinase | ATP + Riboflavin C17H20N4O6 -> ADP + FMN C17H19N4O9P + H+ | cytosol | - | k141_35_118 | -
FMN adenylyltransferase | ATP + FMN C17H19N4O9P + H+ -> FAD + Diphosphate | cytosol | - | k141_35_118 | -
Riboflavin synthase | 4-(1-D-Ribitylamino)-5-aminouracil + 3,4-dihydroxy-2-butanone 4-phosphate -> 6,7-Dimethyl-8-(1-D-ribityl)lumazine + 2 H2O + Phosphate | cytosol | - | k141_140_2 | -
Staphyloferrin A Mediated Iron Acquisition | Fe2+ + Staphyloferrin A <-> Iron bound extracellular staphyloferrin A | extracellular space | - | k141_124_7 | -
Staphyloferrin B Mediated Iron Acquisition | Fe2+ + Staphyloferrin B <-> Iron bound extracellular staphyloferrin B | extracellular space | - | k141_124_7 | -
Superoxide dismutase | 2 Superoxide anion + 2 H+ -> Hydrogen peroxide + O2 | cytosol | - | k141_68_29 | -
Hydrogen peroxide reductase (thioredoxin) | Hydrogen peroxide + Reduced thioredoxin -> 2 H2O + Oxidized thioredoxin | cytosol | 1.11.1.15, 1.11.1.16 | k141_126_64 or k141_134_205 or k141_50_45 or k141_69_29 or (k141_126_64 and k141_134_205) or (k141_126_64 and k141_50_45) or (k141_134_205 and k141_50_45) or (k141_134_205 and k141_69_41) or (k141_55_88 and k141_69_41) or (k141_69_29 and k141_69_41) or (k141_126_63 and k141_126_64 and k141_134_205) or (k141_126_63 and k141_126_64 and k141_55_88) | -
Glycine-cleavage complex | GcvH N6-(lipoyl)lysine + Glycine + H+ -> CO2 + S-Aminomethyldihydrolipoylprotein (gcvH) | cytosol | - | k141_37_67 and k141_40_14 | -
Glycine cleavage complex | S-Aminomethyldihydrolipoylprotein (gcvH) + 5,6,7,8-Tetrahydrofolate -> Dihydrolipolprotein (gcvH) + 5,10-Methylenetetrahydrofolate + Ammonium | cytosol | - | k141_40_14 and k141_92_58 | -
Glycine-cleavage complex | Dihydrolipolprotein (gcvH) + NAD+ <-> GcvH N6-(lipoyl)lysine + H+ + NADH | cytosol | - | k141_40_14 | -
GcvH-L complex ADP ribosylation | N-Lipoyl gcvh-L protein + NAD+ -> N-Lipoyl ADP-ribose gcvh-L protein + Nicotinamide | cytosol | - | - | -
GcvH-L complex reverse ADP ribosylation | N-Lipoyl ADP-ribose gcvh-L protein + H2O -> ADPribose + N-Lipoyl gcvh-L protein + H+ | cytosol | - | k141_26_40 | -